One subsystem of 352_or_mb1_mdr_rdr_dp_mb2_lib_bz_fix (JorgeAEP/JorgeEspejel_MasterThesis), a genome-scale metabolic model of an organism or community that the file does not name: 3 reactions and 2 genes.
The model file names no subsystems; reactions are grouped by the subsystem or pathway that their identifiers have in BiGG, VMH, KEGG or MetaCyc, so a group may be only a fragment of its pathway.

1. Pyridoxamine-pyruvic transaminase
   Pyridoxamine + Pyruvate <=> L-Alanine + Pyridoxal  (cytosol)
   Genes: HDIOOA_02519

2. Pyridoxine:NADP+ 4-oxidoreductase, EC 1.1.1.65
   H+ + NADPH + Pyridoxal => NADP+ + Pyridoxine  (cytosol)

3. Pyridoxine oxidase, EC 1.1.3.12, 1.4.3.5
   O2 + Pyridoxine => Hydrogen peroxide + Pyridoxal  (cytosol)
   Genes: HDIOOA_01494

Subsystem: Vitamin B6 metabolism